NAD METABOLISM in an organism or community that the file does not name
Subsystem of iCHO2101 (LewisLabUCSD/iCHO3K), a genome-scale metabolic model of an organism or community that the file does not name. It holds 24 reactions and 36 genes.

1. Deamino-NAD+ nucleotidohydrolase Nicotinate and nicotinamide metabolism EC:3.6.1.9, EC 3.6.1.22
   H2O + Deamino-NAD+ → 2 H+ + AMP(2-) + Nicotinate D-ribonucleotide  (cytosol)
   Genes: (100750518) or (100751104)

2. nicotinate phosphoribosyltransferase
   H2O + ATP(4-) + 5-Phospho-alpha-D-ribose 1-diphosphate + Nicotinate; 3-pyridinecarboxylate ⇌ ADP(3-) + phosphate + Diphosphate(3-) + Nicotinate D-ribonucleotide  (cytosol)
   Genes: 100756372

3. NAD nucleosidase,extracellular, EC 3.2.2.5, 3.2.2.6, 3.5.1.-
   H2O + NAD(1-) → H+ + ADPribose + Nicotinamide  (extracellular space)
   Genes: (100773187) or (100773468)

4. NADP nucleosidase,extracellular, EC 3.2.2.6
   H2O + NADP(-3) → H+ + Nicotinamide + ADP-D-ribose 2-phosphate(4-)  (extracellular space)
   Genes: (100773187) or (100773468)

5. nicotinamide-nucleotide adenylyltransferase (mitochondrial)
   H+ + ATP(4-) + NMN(-) ⇌ NAD(1-) + Diphosphate(3-)  (mitochondrion)
   Genes: 103160971

6. BiGGRxn71
   H2O [mitochondrion] + NAD(1-) [mitochondrion] ⇌ H+ [mitochondrion] + ADPribose [cytosol] + Nicotinamide [mitochondrion]
   Genes: (100756695) or (100757186) or (100762304) or (100763298) or (100766923) or (100767069) or (100768923) or (100769622)

7. BiGGRxn72
   H2O + NADP(-3) ⇌ NAD(1-) + phosphate  (mitochondrion)
   Genes: (100752292) or (100753756) or (100758638) or (100758995) or (100759373) or (100760822) or (100763030) or (100772123) or (103162885) or (107977536) or (107977589)

8. nicotinate-nucleotide adenylyltransferase, mitochondrial
   H+ + ATP(4-) + Nicotinate D-ribonucleotide ⇌ Diphosphate(3-) + Deamino-NAD+  (mitochondrion)
   Genes: 103160971

9. NMN synthetase, nuclear, EC 2.4.2.12
   H+ + Nicotinamide + 5-Phospho-alpha-D-ribose 1-diphosphate → NMN(-) + Diphosphate(3-)  (nucleus)
   Genes: 100767492

10. nicotinamide-nucleotide adenylyltransferase, EC 2.7.7.1, 2.7.7.18
   H+ + NMN(-) + ATP(4-) → Diphosphate(3-) + NAD(1-)  (nucleus)
   Genes: 100771233

11. ribosylnicotinamide kinase, EC 2.7.1.22
   ATP(4-) + N-Ribosylnicotinamide → H+ + ADP(3-) + NMN(-)  (cytosol)
   Genes: (100751894) or (100773335)

12. Nicotinamide-D-ribonucleotide amidohydrolase Nicotinate and nicotinamide metabolism EC:3.5.1.42
   H2O + NMN(-) → Ammonium + Nicotinate D-ribonucleotide  (cytosol)

13. NAD(P) transhydrogenase, EC 1.6.1.2, 1.6.1.5
   H+ [cytosol] + NADH(2-) [mitochondrion] + NADP(-3) [mitochondrion] → H+ [mitochondrion] + NADPH(-4) [mitochondrion] + NAD(1-) [mitochondrion]
   Genes: (100764271) or (100766566)

14. NAD synthase (glutamine-hydrolysing), EC 6.3.5.1
   H2O + ATP(4-) + L-glutamine + Deamino-NAD+ → NAD(1-) + H+ + L-glutamate(1-) + AMP(2-) + Diphosphate(3-)  (cytosol)
   Genes: 100771407

15. NAD diphosphatase, EC 3.6.1.22, 3.6.1.9
   NAD(1-) + H2O → 2 H+ + AMP(2-) + NMN(-)  (cytosol)
   Genes: (100751104) or (100750518)

16. NAD kinase, EC 2.7.1.23
   NAD(1-) + ATP(4-) → H+ + NADP(-3) + ADP(3-)  (cytosol)
   Genes: 100755696

17. NADP nucleosidase, EC 3.2.2.6
   NADP(-3) + H2O → H+ + Nicotinamide + ADP-D-ribose 2-phosphate(4-)  (cytosol)
   Genes: (100773187) or (100773468)

18. NMN synthetase, EC 2.4.2.12
   H+ + 5-Phospho-alpha-D-ribose 1-diphosphate + Nicotinamide → Diphosphate(3-) + NMN(-)  (cytosol)
   Genes: 100767492

19. Nicotinamide N-methyltransferase, EC 2.1.1.1
   Nicotinamide + S-Adenosyl-L-methionine → S-Adenosyl-L-homocysteine + 1-methylnicotinamide  (cytosol)
   Genes: 100767696

20. purine-nucleoside phosphorylase, EC 2.4.2, 2.4.2.1
   phosphate + N-Ribosylnicotinamide ⇌ H+ + Nicotinamide + alpha-D-Ribose 1-phosphate  (cytosol)
   Genes: 100757729

21. nucleotide phosphatase, EC 2.4.2.1
   H+ + Nicotinate; 3-pyridinecarboxylate + alpha-D-Ribose 1-phosphate → phosphate + Nicotinate D-ribonucleoside  (cytosol)
   Genes: 100757729

22. NAD nucleosidase, EC 3.2.2.5, 3.2.2.6, 3.5.1.-
   NAD(1-) + H2O → H+ + ADPribose + Nicotinamide  (cytosol)

23. nicotinate-nucleotide adenylyltransferase, EC 2.7.7.1, 2.7.7.18
   H+ + ATP(4-) + Nicotinate D-ribonucleotide → Diphosphate(3-) + Deamino-NAD+  (nucleus)
   Genes: 100771233

24. nicotinate-nucleotide diphosphorylase (carboxylating), EC 2.4.2.19
   2 H+ + 5-Phospho-alpha-D-ribose 1-diphosphate + quinolinate(2-) → CO2 + Diphosphate(3-) + Nicotinate D-ribonucleotide  (cytosol)
   Genes: 100755205